Phosphatidylethanolamine Biosynthesis PE(16:1(9Z)/18:3(6Z,9Z,12Z)) (SMP0071400, PW072416)

Organism: Mus musculus
Category: Metabolite Pathway / Metabolic
Propagated by homology from PW016052

Summary:
Phosphatidylethanolamines (PE) are a class of phospholipids that incorporate a phosphoric acid headgroup into a diacylglycerol backbone. They are the second most abundant phospholipid in eukaryotic cell membranes, and contrary to phosphatidylcholine, it is concentrated with phosphatidylserine in the cell membrane's inner leaflet. In the visualization, all enzymes that are dark green in colour are membrane-localized. The first pathway synthesizes phosphatidylethanolamine from ethanolamine via the Kennedy pathway. First, the cytosol-localized enzyme choline/ethanolamine kinase catalyzes the conversion of choline into phosphocholine. Second, choline-phosphate cytidylyltransferase, localized to the endoplasmic reticulum membrane, catalyzes the conversion of phosphocholine to CDP-choline. Last, choline/ethanolaminephosphotransferase catalyzes phosphatidylcholine biosynthesis from CDP-choline. It requires either magnesium or manganese ions as cofactors. Phosphatidylethanolamine is also synthesized from phosphatidylserine at the mitochondrial inner membrane by phosphatidylserine decarboxylase. Phosphatidylserine, itself, is synthesized using a base-exchange reaction with phosphatidylcholine. This reaction is catalyzed by phosphatidylserine synthase which is located in the endoplasmic reticulum membrane.

Proteins:
Phosphatidylserine synthase 1 (Ptdss1, Q99LH2); Ethanolamine-phosphate cytidylyltransferase (Pcyt2, Q922E4); Choline kinase alpha (Chka, O54804); Choline/ethanolaminephosphotransferase 1 (Cept1, Q8BGS7); Phosphatidylserine decarboxylase proenzyme, mitochondrial (Pisd, Q8BSF4)

Metabolites:
Adenosine diphosphate; Adenosine triphosphate; CDP-Ethanolamine; Carbon dioxide; Choline; Cytidine monophosphate; Cytidine triphosphate; DG(16:1(9Z)/18:3(6Z,9Z,12Z)/0:0); Ethanolamine; Hydrogen Ion; L-Serine; O-Phosphoethanolamine; PC(16:1(9Z)/18:3(6Z,9Z,12Z)); PE(16:1(9Z)/18:3(6Z,9Z,12Z)); PS(16:1(9Z)/18:3(6Z,9Z,12Z)); Pyrophosphate

Steps:
1. PC(16:1(9Z)/18:3(6Z,9Z,12Z)) + L-Serine => Choline + PS(16:1(9Z)/18:3(6Z,9Z,12Z)); enzyme: Phosphatidylserine synthase 1 (Ptdss1); EC 2.7.8.-
2. Transport: PS(16:1(9Z)/18:3(6Z,9Z,12Z)) [Endoplasmic Reticulum Membrane] => PS(16:1(9Z)/18:3(6Z,9Z,12Z)) [Mitochondrial Inner Membrane]
3. PS(16:1(9Z)/18:3(6Z,9Z,12Z)) => Carbon dioxide + PE(16:1(9Z)/18:3(6Z,9Z,12Z)); enzyme: Phosphatidylserine decarboxylase proenzyme, mitochondrial (Pisd)
4. Transport: PE(16:1(9Z)/18:3(6Z,9Z,12Z)) [Endoplasmic Reticulum Membrane] => PE(16:1(9Z)/18:3(6Z,9Z,12Z)) [Mitochondrial Inner Membrane]
5. Ethanolamine + Adenosine triphosphate => Adenosine diphosphate + Hydrogen Ion + O-Phosphoethanolamine; enzyme: Choline kinase alpha (Chka); EC 2.7.1.82
6. Cytidine triphosphate + O-Phosphoethanolamine => CDP-Ethanolamine + Pyrophosphate; enzyme: Ethanolamine-phosphate cytidylyltransferase (Pcyt2); EC 2.7.7.14
7. CDP-Ethanolamine + DG(16:1(9Z)/18:3(6Z,9Z,12Z)/0:0) => Cytidine monophosphate + PE(16:1(9Z)/18:3(6Z,9Z,12Z)); enzyme: Choline/ethanolaminephosphotransferase 1 (Cept1)

Linked pathways:
Phosphatidylcholine Biosynthesis via PC(16:1(9Z)/18:3(6Z,9Z,12Z))

References:
PMID 19468303, PMID 15489334, PMID 15161093, PMID 21183079, PMID 10432300, PMID 16141072, PMID 6862014